A KEGG organism pathway
Organism: Clostridium botulinum H04402 065 (Prokaryotes > Bacteria > Clostridia > Clostridium) (part 1 of 5)
Projected from a reference pathway through KEGG orthologs, so not all of it need apply to this organism.

[Reaction sequence 1]
Step 1: Acetyl-[acyl-carrier protein] + Malonyl-[acyl-carrier protein] <=> Acetoacetyl-[acp]. Acetyl-[acyl-carrier protein] + Malonyl-[acyl-carrier protein] <=> Acetoacetyl-[acp] + CO2 + Acyl-carrier protein (R04355, EC 2.3.1.179). Catalysed by 3-oxoacyl-[acyl-carrier-protein] synthase II: H04402_03698.
Step 2: Acetoacetyl-[acp] <=> (3R)-3-Hydroxybutanoyl-[acyl-carrier protein]. (3R)-3-Hydroxybutanoyl-[acyl-carrier protein] + NADP+ <=> Acetoacetyl-[acp] + NADPH + H+ (R04533, EC 1.1.1.100). Catalysed by 3-oxoacyl-[acyl-carrier protein] reductase: H04402_00525, H04402_03699.
Step 3: (3R)-3-Hydroxybutanoyl-[acyl-carrier protein] <=> But-2-enoyl-[acyl-carrier protein]. (3R)-3-Hydroxybutanoyl-[acyl-carrier protein] <=> But-2-enoyl-[acyl-carrier protein] + H2O (R04428, EC 4.2.1.59). Catalysed by 3-hydroxyacyl-[acyl-carrier-protein] dehydratase: H04402_03696.
Step 4: But-2-enoyl-[acyl-carrier protein] <=> Butyryl-[acp]. Butyryl-[acp] + NAD+ <=> But-2-enoyl-[acyl-carrier protein] + NADH + H+ (R04429, EC 1.3.1.9). Catalysed by enoyl-[acyl-carrier protein] reductase II: H04402_03701.
Step 5: Butyryl-[acp] + Malonyl-[acyl-carrier protein] <=> 3-Oxohexanoyl-[acp]. Butyryl-[acp] + Malonyl-[acyl-carrier protein] <=> 3-Oxohexanoyl-[acp] + CO2 + Acyl-carrier protein (R04952, EC 2.3.1.179). Catalysed by 3-oxoacyl-[acyl-carrier-protein] synthase II: H04402_03698.
Step 6: 3-Oxohexanoyl-[acp] <=> (3R)-3-Hydroxyhexanoyl-[acyl-carrier protein]. (3R)-3-Hydroxyhexanoyl-[acyl-carrier protein] + NADP+ <=> 3-Oxohexanoyl-[acp] + NADPH + H+ (R04953, EC 1.1.1.100). Catalysed by 3-oxoacyl-[acyl-carrier protein] reductase: H04402_00525, H04402_03699.
Step 7: (3R)-3-Hydroxyhexanoyl-[acyl-carrier protein] <=> trans-Hex-2-enoyl-[acp]. (3R)-3-Hydroxyhexanoyl-[acyl-carrier protein] <=> trans-Hex-2-enoyl-[acp] + H2O (R04954, EC 4.2.1.59). Catalysed by 3-hydroxyacyl-[acyl-carrier-protein] dehydratase: H04402_03696.
Step 8: trans-Hex-2-enoyl-[acp] <=> Hexanoyl-[acp]. Hexanoyl-[acp] + NAD+ <=> trans-Hex-2-enoyl-[acp] + NADH + H+ (R04955, EC 1.3.1.9). Catalysed by enoyl-[acyl-carrier protein] reductase II: H04402_03701.
Step 9: Hexanoyl-[acp] + Malonyl-[acyl-carrier protein] <=> 3-Oxooctanoyl-[acp]. Hexanoyl-[acp] + Malonyl-[acyl-carrier protein] <=> 3-Oxooctanoyl-[acp] + CO2 + Acyl-carrier protein (R04957, EC 2.3.1.179). Catalysed by 3-oxoacyl-[acyl-carrier-protein] synthase II: H04402_03698.
Step 10: 3-Oxooctanoyl-[acp] <=> (3R)-3-Hydroxyoctanoyl-[acyl-carrier protein]. (3R)-3-Hydroxyoctanoyl-[acyl-carrier protein] + NADP+ <=> 3-Oxooctanoyl-[acp] + NADPH + H+ (R04536, EC 1.1.1.100). Catalysed by 3-oxoacyl-[acyl-carrier protein] reductase: H04402_00525, H04402_03699.
Step 11: (3R)-3-Hydroxyoctanoyl-[acyl-carrier protein] <=> trans-Oct-2-enoyl-[acp]. (3R)-3-Hydroxyoctanoyl-[acyl-carrier protein] <=> trans-Oct-2-enoyl-[acp] + H2O (R04537, EC 4.2.1.59). Catalysed by 3-hydroxyacyl-[acyl-carrier-protein] dehydratase: H04402_03696.
Step 12: trans-Oct-2-enoyl-[acp] <=> Octanoyl-[acp]. Octanoyl-[acp] + NAD+ <=> trans-Oct-2-enoyl-[acp] + NADH + H+ (R04958, EC 1.3.1.9). Catalysed by enoyl-[acyl-carrier protein] reductase II: H04402_03701.
Step 13: Octanoyl-[acp] + Malonyl-[acyl-carrier protein] <=> 3-Oxodecanoyl-[acp]. Octanoyl-[acp] + Malonyl-[acyl-carrier protein] <=> 3-Oxodecanoyl-[acp] + CO2 + Acyl-carrier protein (R04960, EC 2.3.1.179). Catalysed by 3-oxoacyl-[acyl-carrier-protein] synthase II: H04402_03698.
Step 14: 3-Oxodecanoyl-[acp] <=> (3R)-3-Hydroxydecanoyl-[acyl-carrier protein]. (3R)-3-Hydroxydecanoyl-[acyl-carrier protein] + NADP+ <=> 3-Oxodecanoyl-[acp] + NADPH (R04534, EC 1.1.1.100). Catalysed by 3-oxoacyl-[acyl-carrier protein] reductase: H04402_00525, H04402_03699.
Step 15: (3R)-3-Hydroxydecanoyl-[acyl-carrier protein] <=> trans-Dec-2-enoyl-[acp]. (3R)-3-Hydroxydecanoyl-[acyl-carrier protein] <=> trans-Dec-2-enoyl-[acp] + H2O (R04535, EC 4.2.1.59). Catalysed by 3-hydroxyacyl-[acyl-carrier-protein] dehydratase: H04402_03696.
Step 16: trans-Dec-2-enoyl-[acp] <=> Decanoyl-[acp]. Decanoyl-[acp] + NAD+ <=> trans-Dec-2-enoyl-[acp] + NADH + H+ (R04961, EC 1.3.1.9). Catalysed by enoyl-[acyl-carrier protein] reductase II: H04402_03701.
Step 17: Decanoyl-[acp] + Malonyl-[acyl-carrier protein] <=> 3-Oxododecanoyl-[acp]. Decanoyl-[acp] + Malonyl-[acyl-carrier protein] <=> 3-Oxododecanoyl-[acp] + CO2 + Acyl-carrier protein (R04963, EC 2.3.1.179). Catalysed by 3-oxoacyl-[acyl-carrier-protein] synthase II: H04402_03698.
Step 18: 3-Oxododecanoyl-[acp] <=> (3R)-3-Hydroxydodecanoyl-[acyl-carrier protein]. (3R)-3-Hydroxydodecanoyl-[acyl-carrier protein] + NADP+ <=> 3-Oxododecanoyl-[acp] + NADPH + H+ (R04964, EC 1.1.1.100). Catalysed by 3-oxoacyl-[acyl-carrier protein] reductase: H04402_00525, H04402_03699.
Step 19: (3R)-3-Hydroxydodecanoyl-[acyl-carrier protein] <=> trans-Dodec-2-enoyl-[acp]. (3R)-3-Hydroxydodecanoyl-[acyl-carrier protein] <=> trans-Dodec-2-enoyl-[acp] + H2O (R04965, EC 4.2.1.59). Catalysed by 3-hydroxyacyl-[acyl-carrier-protein] dehydratase: H04402_03696.
Step 20: trans-Dodec-2-enoyl-[acp] <=> Dodecanoyl-[acyl-carrier protein]. Dodecanoyl-[acyl-carrier protein] + NAD+ <=> trans-Dodec-2-enoyl-[acp] + NADH + H+ (R04724, EC 1.3.1.9). Catalysed by enoyl-[acyl-carrier protein] reductase II: H04402_03701.
Step 21: Dodecanoyl-[acyl-carrier protein] + Malonyl-[acyl-carrier protein] <=> 3-Oxotetradecanoyl-[acp]. Dodecanoyl-[acyl-carrier protein] + Malonyl-[acyl-carrier protein] <=> 3-Oxotetradecanoyl-[acp] + CO2 + Acyl-carrier protein (R04726, EC 2.3.1.179). Catalysed by 3-oxoacyl-[acyl-carrier-protein] synthase II: H04402_03698.
Step 22: 3-Oxotetradecanoyl-[acp] <=> (3R)-3-Hydroxytetradecanoyl-[acyl-carrier protein]. (3R)-3-Hydroxytetradecanoyl-[acyl-carrier protein] + NADP+ <=> 3-Oxotetradecanoyl-[acp] + NADPH + H+ (R04566, EC 1.1.1.100). Catalysed by 3-oxoacyl-[acyl-carrier protein] reductase: H04402_00525, H04402_03699.
Step 23: (3R)-3-Hydroxytetradecanoyl-[acyl-carrier protein] <=> trans-Tetradec-2-enoyl-[acp]. (3R)-3-Hydroxytetradecanoyl-[acyl-carrier protein] <=> trans-Tetradec-2-enoyl-[acp] + H2O (R04568, EC 4.2.1.59). Catalysed by 3-hydroxyacyl-[acyl-carrier-protein] dehydratase: H04402_03696.
Step 24: trans-Tetradec-2-enoyl-[acp] <=> Tetradecanoyl-[acp]. Tetradecanoyl-[acp] + NAD+ <=> trans-Tetradec-2-enoyl-[acp] + NADH + H+ (R04966, EC 1.3.1.9). Catalysed by enoyl-[acyl-carrier protein] reductase II: H04402_03701.
Step 25: Tetradecanoyl-[acp] + Malonyl-[acyl-carrier protein] <=> 3-Oxohexadecanoyl-[acp]. Tetradecanoyl-[acp] + Malonyl-[acyl-carrier protein] <=> 3-Oxohexadecanoyl-[acp] + CO2 + Acyl-carrier protein (R04968, EC 2.3.1.179). Catalysed by 3-oxoacyl-[acyl-carrier-protein] synthase II: H04402_03698.
Step 26: 3-Oxohexadecanoyl-[acp] <=> (3R)-3-Hydroxypalmitoyl-[acyl-carrier protein]. (3R)-3-Hydroxypalmitoyl-[acyl-carrier protein] + NADP+ <=> 3-Oxohexadecanoyl-[acp] + NADPH + H+ (R04543, EC 1.1.1.100). Catalysed by 3-oxoacyl-[acyl-carrier protein] reductase: H04402_00525, H04402_03699.
Step 27: (3R)-3-Hydroxypalmitoyl-[acyl-carrier protein] <=> trans-Hexadec-2-enoyl-[acp]. (3R)-3-Hydroxypalmitoyl-[acyl-carrier protein] <=> trans-Hexadec-2-enoyl-[acp] + H2O (R04544, EC 4.2.1.59). Catalysed by 3-hydroxyacyl-[acyl-carrier-protein] dehydratase: H04402_03696.
Step 28: trans-Hexadec-2-enoyl-[acp] <=> Hexadecanoyl-[acp]. Hexadecanoyl-[acp] + NAD+ <=> trans-Hexadec-2-enoyl-[acp] + NADH + H+ (R04969, EC 1.3.1.9). Catalysed by enoyl-[acyl-carrier protein] reductase II: H04402_03701.

[Reaction sequence 2]
Step 1: alpha-D-Glucose <=> alpha-D-Glucose 6-phosphate. ATP + alpha-D-Glucose <=> ADP + alpha-D-Glucose 6-phosphate (R01786, EC 2.7.1.2). Catalysed by glucokinase: H04402_01673.
Step 2: alpha-D-Glucose 6-phosphate <=> D-Fructose 6-phosphate (R13199, EC 5.3.1.9). Catalysed by glucose-6-phosphate isomerase: H04402_03364.
Step 3: D-Fructose 6-phosphate <=> D-Fructose 1,6-bisphosphate. ATP + D-Fructose 6-phosphate <=> ADP + D-Fructose 1,6-bisphosphate (R00756, EC 2.7.1.11). Catalysed by 6-phosphofructokinase 1: H04402_03472.
Step 4: D-Fructose 1,6-bisphosphate <=> Glycerone phosphate + D-Glyceraldehyde 3-phosphate (R01068, EC 4.1.2.13). Catalysed by fructose-bisphosphate aldolase, class II: H04402_00182.
Step 5: Glycerone phosphate <=> D-Glyceraldehyde 3-phosphate. D-Glyceraldehyde 3-phosphate <=> Glycerone phosphate (R01015, EC 5.3.1.1). Catalysed by triosephosphate isomerase (TIM): H04402_00217.
Step 6: D-Glyceraldehyde 3-phosphate <=> 3-Phospho-D-glyceroyl phosphate. D-Glyceraldehyde 3-phosphate + Orthophosphate + NAD+ <=> 3-Phospho-D-glyceroyl phosphate + NADH + H+ (R01061, EC 1.2.1.12, 1.2.1.59). Catalysed by glyceraldehyde 3-phosphate dehydrogenase (phosphorylating): H04402_00215; glyceraldehyde-3-phosphate dehydrogenase (NAD(P)+) (phosphorylating): H04402_01172. Alternatively: D-Glyceraldehyde 3-phosphate + Orthophosphate + NADP+ <=> 3-Phospho-D-glyceroyl phosphate + NADPH + H+ (R01063, EC 1.2.1.59). Catalysed by glyceraldehyde-3-phosphate dehydrogenase (NAD(P)+) (phosphorylating): H04402_01172.
Step 7: 3-Phospho-D-glyceroyl phosphate <=> 3-Phospho-D-glycerate. ATP + 3-Phospho-D-glycerate <=> ADP + 3-Phospho-D-glyceroyl phosphate (R01512, EC 2.7.2.3). Catalysed by phosphoglycerate kinase: H04402_00216.
Step 8: 3-Phospho-D-glycerate <=> 2-Phospho-D-glycerate. 2-Phospho-D-glycerate <=> 3-Phospho-D-glycerate (R01518, EC 5.4.2.12). Catalysed by 2,3-bisphosphoglycerate-independent phosphoglycerate mutase: H04402_00218.
Step 9: 2-Phospho-D-glycerate <=> Phosphoenolpyruvate. 2-Phospho-D-glycerate <=> Phosphoenolpyruvate + H2O (R00658, EC 4.2.1.11). Catalysed by enolase 1/2/3: H04402_00219.
Step 10: Phosphoenolpyruvate <=> Pyruvate. ATP + Pyruvate <=> ADP + Phosphoenolpyruvate (R00200, EC 2.7.1.40). Catalysed by pyruvate kinase: H04402_03471.

[Reaction sequence 3]
Step 1: D-Fructose 6-phosphate <=> D-Glucosamine 6-phosphate. L-Glutamine + D-Fructose 6-phosphate <=> L-Glutamate + D-Glucosamine 6-phosphate (R00768, EC 2.6.1.16). Catalysed by glutamine---fructose-6-phosphate transaminase (isomerizing): H04402_03511.
Step 2: D-Glucosamine 6-phosphate <=> alpha-D-Glucosamine 1-phosphate. alpha-D-Glucosamine 1-phosphate <=> D-Glucosamine 6-phosphate (R02060, EC 5.4.2.10). Catalysed by phosphoglucosamine mutase: H04402_03521.
Step 3: alpha-D-Glucosamine 1-phosphate <=> N-Acetyl-alpha-D-glucosamine 1-phosphate. Acetyl-CoA + alpha-D-Glucosamine 1-phosphate <=> CoA + N-Acetyl-alpha-D-glucosamine 1-phosphate (R05332, EC 2.3.1.157). Catalysed by bifunctional UDP-N-acetylglucosamine pyrophosphorylase / glucosamine-1-phosphate N-acetyltransferase: H04402_03647.
Step 4: N-Acetyl-alpha-D-glucosamine 1-phosphate <=> UDP-N-acetyl-alpha-D-glucosamine. UTP + N-Acetyl-alpha-D-glucosamine 1-phosphate <=> Diphosphate + UDP-N-acetyl-alpha-D-glucosamine (R00416, EC 2.7.7.23). Catalysed by bifunctional UDP-N-acetylglucosamine pyrophosphorylase / glucosamine-1-phosphate N-acetyltransferase: H04402_03647.
Step 5: UDP-N-acetyl-alpha-D-glucosamine <=> UDP-N-acetyl-3-(1-carboxyvinyl)-D-glucosamine. Phosphoenolpyruvate + UDP-N-acetyl-alpha-D-glucosamine <=> UDP-N-acetyl-3-(1-carboxyvinyl)-D-glucosamine + Orthophosphate (R00660, EC 2.5.1.7). Catalysed by UDP-N-acetylglucosamine 1-carboxyvinyltransferase: H04402_00150, H04402_03667.
Step 6: UDP-N-acetyl-3-(1-carboxyvinyl)-D-glucosamine <=> UDP-N-acetylmuramate. UDP-N-acetylmuramate + NAD+ <=> UDP-N-acetyl-3-(1-carboxyvinyl)-D-glucosamine + NADH + H+ (R03191, EC 1.3.1.98). Catalysed by UDP-N-acetylmuramate dehydrogenase: H04402_03477. Alternatively: UDP-N-acetylmuramate + NADP+ <=> UDP-N-acetyl-3-(1-carboxyvinyl)-D-glucosamine + NADPH + H+ (R03192, EC 1.3.1.98). Catalysed by UDP-N-acetylmuramate dehydrogenase: H04402_03477.

[Reaction sequence 4]
Step 1: Uracil <=> 5,6-Dihydrouracil. 5,6-Dihydrouracil + NAD+ <=> Uracil + NADH + H+ (R00977, EC 1.3.1.1). Catalysed by dihydropyrimidine dehydrogenase (NAD+) subunit PreT: H04402_02900; dihydropyrimidine dehydrogenase (NAD+) subunit PreA: H04402_02899.
Step 2: 5,6-Dihydrouracil <=> 3-Ureidopropionate. 5,6-Dihydrouracil + H2O <=> 3-Ureidopropionate (R02269, EC 3.5.2.2). Catalysed by dihydropyrimidinase: H04402_02975.
Step 3: 3-Ureidopropionate <=> beta-Alanine. 3-Ureidopropionate + H2O <=> beta-Alanine + CO2 + Ammonia (R00905, EC 3.5.1.6). Catalysed by beta-ureidopropionase / N-carbamoyl-L-amino-acid hydrolase: H04402_00704.
Step 4: New starting compound: Thymine <=> (R)-5,6-Dihydrothymine. (R)-5,6-Dihydrothymine + NAD+ <=> Thymine + NADH + H+ (R11026, EC 1.3.1.1). Catalysed by dihydropyrimidine dehydrogenase (NAD+) subunit PreT: H04402_02900; dihydropyrimidine dehydrogenase (NAD+) subunit PreA: H04402_02899.
Step 5: (R)-5,6-Dihydrothymine <=> (R)-3-Ureidoisobutyrate. (R)-5,6-Dihydrothymine + H2O <=> (R)-3-Ureidoisobutyrate (R03055, EC 3.5.2.2). Catalysed by dihydropyrimidinase: H04402_02975.
Step 6: (R)-3-Ureidoisobutyrate <=> (R)-3-Amino-2-methylpropanoate. (R)-3-Ureidoisobutyrate + H2O <=> (R)-3-Amino-2-methylpropanoate + CO2 + Ammonia (R04666, EC 3.5.1.6). Catalysed by beta-ureidopropionase / N-carbamoyl-L-amino-acid hydrolase: H04402_00704.

[Reaction sequence 5]
Step 1: L-Aspartate <=> 4-Phospho-L-aspartate. ATP + L-Aspartate <=> ADP + 4-Phospho-L-aspartate (R00480, EC 2.7.2.4). Catalysed by aspartate kinase: H04402_01712, H04402_02436, H04402_03430.
Step 2: 4-Phospho-L-aspartate <=> L-Aspartate 4-semialdehyde. L-Aspartate 4-semialdehyde + Orthophosphate + NADP+ <=> 4-Phospho-L-aspartate + NADPH + H+ (R02291, EC 1.2.1.11). Catalysed by aspartate-semialdehyde dehydrogenase: H04402_03234.
Step 3: L-Aspartate 4-semialdehyde <=> L-Homoserine. L-Homoserine + NAD+ <=> L-Aspartate 4-semialdehyde + NADH + H+ (R01773, EC 1.1.1.3). Catalysed by homoserine dehydrogenase: H04402_01713, H04402_01883. Alternatively: L-Homoserine + NADP+ <=> L-Aspartate 4-semialdehyde + NADPH + H+ (R01775, EC 1.1.1.3). Catalysed by homoserine dehydrogenase: H04402_01713, H04402_01883.
Step 4: L-Homoserine <=> O-Phospho-L-homoserine. ATP + L-Homoserine <=> ADP + O-Phospho-L-homoserine (R01771, EC 2.7.1.39). Catalysed by homoserine kinase: H04402_01711.
Step 5: O-Phospho-L-homoserine <=> L-Threonine. O-Phospho-L-homoserine + H2O <=> L-Threonine + Orthophosphate (R01466, EC 4.2.3.1). Catalysed by threonine synthase: H04402_01044, H04402_01710.

[Reaction sequence 6 (genes listed for only part of it)]
Step 1: AMP <=> IMP. Reaction R00181. No gene is listed for this step.
Step 2: IMP <=> Inosine. IMP + H2O <=> Inosine + Orthophosphate (R01126, EC 3.1.3.5). Catalysed by 5'/3'-nucleotidase: H04402_00222.
Step 3: From the substrate of step 1: AMP <=> Adenosine. AMP + H2O <=> Adenosine + Orthophosphate (R00183, EC 3.1.3.5). Catalysed by 5'/3'-nucleotidase: H04402_00222.
Step 4: Adenosine <=> Inosine. Adenosine + H2O <=> Inosine + Ammonia (R01560, EC 3.5.4.4). Catalysed by adenosine deaminase: H04402_01063; purine-nucleoside/S-methyl-5'-thioadenosine phosphorylase / adenosine deaminase: H04402_02561.
Step 5: Inosine <=> Hypoxanthine. Inosine + Orthophosphate <=> Hypoxanthine + alpha-D-Ribose 1-phosphate (R01863, EC 2.4.2.1). Catalysed by purine-nucleoside phosphorylase: H04402_01861; purine-nucleoside/S-methyl-5'-thioadenosine phosphorylase / adenosine deaminase: H04402_02561; purine/pyrimidine-nucleoside phosphorylase: H04402_03268.
Step 6: Hypoxanthine <=> Xanthine. Hypoxanthine + NAD+ + H2O <=> Xanthine + NADH + H+ (R01768, EC 1.17.1.4). Catalysed by xanthine dehydrogenase molybdenum-binding subunit: H04402_01356; xanthine dehydrogenase FAD-binding subunit: H04402_01357; xanthine dehydrogenase iron-sulfur-binding subunit: H04402_01358.
Step 7: Xanthine <=> Urate. Xanthine + NAD+ + H2O <=> Urate + NADH + H+ (R02103, EC 1.17.1.4). Catalysed by xanthine dehydrogenase molybdenum-binding subunit: H04402_01356; xanthine dehydrogenase FAD-binding subunit: H04402_01357; xanthine dehydrogenase iron-sulfur-binding subunit: H04402_01358.

[Reaction sequence 7]
Step 1: Oxaloacetate + Acetyl-CoA <=> Citrate. Citrate + CoA <=> Acetyl-CoA + H2O + Oxaloacetate (R00351, EC 2.3.3.3). Catalysed by citrate (Re)-synthase: H04402_00434.
Step 2: Citrate <=> Isocitrate. Citrate <=> cis-Aconitate + H2O (R01325, EC 4.2.1.3). Catalysed by aconitate hydratase A / 2-methylisocitrate dehydratase: H04402_00435. Then: Isocitrate <=> cis-Aconitate + H2O (R01900, EC 4.2.1.3). Catalysed by aconitate hydratase A / 2-methylisocitrate dehydratase: H04402_00435. Alternatively: Citrate <=> Isocitrate (R01324, EC 4.2.1.3). Catalysed by aconitate hydratase A / 2-methylisocitrate dehydratase: H04402_00435.
Step 3: Isocitrate <=> 2-Oxoglutarate. Isocitrate + NAD+ <=> 2-Oxoglutarate + CO2 + NADH + H+ (R00709, EC 1.1.1.41). Catalysed by isocitrate dehydrogenase (NAD+): H04402_00436.

[Reaction sequence 8]
Step 1: L-Aspartate <=> Iminoaspartate. L-Aspartate + Oxygen <=> Iminoaspartate + Hydrogen peroxide (R00481, EC 1.4.3.16). Catalysed by L-aspartate oxidase: H04402_01517.
Step 2: Iminoaspartate <=> Quinolinate. Quinolinate + 2 H2O + Orthophosphate <=> Iminoaspartate + Glycerone phosphate (R04292, EC 2.5.1.72). Catalysed by quinolinate synthase: H04402_01518.
Step 3: Quinolinate <=> Nicotinate D-ribonucleotide. Nicotinate D-ribonucleotide + Diphosphate + CO2 <=> Quinolinate + 5-Phospho-alpha-D-ribose 1-diphosphate (R03348, EC 2.4.2.19). Catalysed by nicotinate-nucleotide pyrophosphorylase (carboxylating): H04402_01516.
Step 4: Nicotinate D-ribonucleotide <=> Deamino-NAD+. ATP + Nicotinate D-ribonucleotide <=> Diphosphate + Deamino-NAD+ (R03005, EC 2.7.7.18). Catalysed by nicotinate-nucleotide adenylyltransferase: H04402_03078.
Step 5: Deamino-NAD+ <=> NAD+. ATP + Deamino-NAD+ + L-Glutamine + H2O <=> AMP + Diphosphate + NAD+ + L-Glutamate (R00257, EC 6.3.5.1). Catalysed by NAD+ synthase (glutamine-hydrolysing): H04402_00564.

[Reaction sequence 9]
Step 1: L-Valine <=> 3-Methyl-2-oxobutanoic acid. L-Valine + 2-Oxoglutarate <=> 3-Methyl-2-oxobutanoic acid + L-Glutamate (R01214, EC 2.6.1.42). Catalysed by branched-chain amino acid aminotransferase: H04402_02836.
Step 2: 3-Methyl-2-oxobutanoic acid <=> 2-Dehydropantoate. 5,10-Methylenetetrahydrofolate + 3-Methyl-2-oxobutanoic acid + H2O <=> Tetrahydrofolate + 2-Dehydropantoate (R01226, EC 2.1.2.11). Catalysed by 3-methyl-2-oxobutanoate hydroxymethyltransferase: H04402_00442.
Step 3: 2-Dehydropantoate <=> (R)-Pantoate. (R)-Pantoate + NADP+ <=> 2-Dehydropantoate + NADPH + H+ (R02472, EC 1.1.1.169). Catalysed by 2-dehydropantoate 2-reductase: H04402_01239.
Step 4: New starting compound: L-Aspartate <=> beta-Alanine. L-Aspartate <=> beta-Alanine + CO2 (R00489, EC 4.1.1.11, 4.1.1.15). Catalysed by aspartate 1-decarboxylase: H04402_00440; glutamate decarboxylase: H04402_01930.
Step 5: (R)-Pantoate + beta-Alanine <=> Pantothenate. ATP + (R)-Pantoate + beta-Alanine <=> AMP + Diphosphate + Pantothenate (R02473, EC 6.3.2.1). Catalysed by pantoate--beta-alanine ligase: H04402_00441.

[Reaction sequence 10]
Step 1: D-Fructose 6-phosphate + D-Glyceraldehyde 3-phosphate <=> D-Erythrose 4-phosphate + D-Xylulose 5-phosphate (R01067, EC 2.2.1.1). Catalysed by transketolase: H04402_03493, H04402_03494.
Step 2: D-Erythrose 4-phosphate + D-Fructose 6-phosphate <=> Sedoheptulose 7-phosphate + D-Glyceraldehyde 3-phosphate. Sedoheptulose 7-phosphate + D-Glyceraldehyde 3-phosphate <=> D-Erythrose 4-phosphate + D-Fructose 6-phosphate (R08575, EC 2.2.1.2). Catalysed by transaldolase: H04402_01364, H04402_02163.
Step 3: Sedoheptulose 7-phosphate + D-Glyceraldehyde 3-phosphate <=> D-Ribose 5-phosphate + D-Xylulose 5-phosphate (R01641, EC 2.2.1.1). Catalysed by transketolase: H04402_03493, H04402_03494.
Step 4: D-Xylulose 5-phosphate <=> D-Ribulose 5-phosphate. D-Ribulose 5-phosphate <=> D-Xylulose 5-phosphate (R01529, EC 5.1.3.1). Catalysed by ribulose-phosphate 3-epimerase: H04402_02530.
Step 5: D-Ribulose 5-phosphate <=> D-Ribose 5-phosphate. D-Ribose 5-phosphate <=> D-Ribulose 5-phosphate (R01056, EC 5.3.1.6). Catalysed by ribose 5-phosphate isomerase B: H04402_00135.

[Reaction sequence 11]
Step 1: Pantothenate <=> D-4'-Phosphopantothenate. ATP + Pantothenate <=> ADP + D-4'-Phosphopantothenate (R03018, EC 2.7.1.33). Catalysed by type III pantothenate kinase: H04402_03625.
Step 2: D-4'-Phosphopantothenate <=> (R)-4'-Phosphopantothenoyl-L-cysteine. CTP + D-4'-Phosphopantothenate + L-Cysteine <=> CMP + Diphosphate + (R)-4'-Phosphopantothenoyl-L-cysteine (R04231, EC 6.3.2.5). Catalysed by phosphopantothenoylcysteine decarboxylase / phosphopantothenate---cysteine ligase: H04402_02540.
Step 3: (R)-4'-Phosphopantothenoyl-L-cysteine <=> Pantetheine 4'-phosphate. (R)-4'-Phosphopantothenoyl-L-cysteine <=> Pantetheine 4'-phosphate + CO2 (R03269, EC 4.1.1.36). Catalysed by phosphopantothenoylcysteine decarboxylase / phosphopantothenate---cysteine ligase: H04402_02540.
Step 4: Pantetheine 4'-phosphate <=> Dephospho-CoA. ATP + Pantetheine 4'-phosphate <=> Diphosphate + Dephospho-CoA (R03035, EC 2.7.7.3). Catalysed by pantetheine-phosphate adenylyltransferase: H04402_02521.
Step 5: Dephospho-CoA <=> CoA. ATP + Dephospho-CoA <=> ADP + CoA (R00130, EC 2.7.1.24). Catalysed by dephospho-CoA kinase: H04402_03108.

[Reaction sequence 12]
Step 1: Tetrahydrofolate <=> 5,10-Methylenetetrahydrofolate. 5,10-Methylenetetrahydrofolate + Glycine + H2O <=> Tetrahydrofolate + L-Serine (R00945, EC 2.1.2.1). Catalysed by glycine hydroxymethyltransferase: H04402_02685.
Step 2: 5,10-Methylenetetrahydrofolate <=> 5,10-Methenyltetrahydrofolate. 5,10-Methylenetetrahydrofolate + NADP+ <=> 5,10-Methenyltetrahydrofolate + NADPH (R01220, EC 1.5.1.5). Catalysed by methylenetetrahydrofolate dehydrogenase (NADP+) / methenyltetrahydrofolate cyclohydrolase: H04402_01241.
Step 3: 5,10-Methenyltetrahydrofolate <=> 10-Formyltetrahydrofolate. 5,10-Methenyltetrahydrofolate + H2O <=> 10-Formyltetrahydrofolate + H+ (R01655, EC 3.5.4.9). Catalysed by methylenetetrahydrofolate dehydrogenase (NADP+) / methenyltetrahydrofolate cyclohydrolase: H04402_01241; methenyltetrahydrofolate cyclohydrolase: H04402_01240.
Step 4: 10-Formyltetrahydrofolate <=> Tetrahydrofolate. Tetrahydrofolate + Formate + ATP <=> ADP + Orthophosphate + 10-Formyltetrahydrofolate (R00943, EC 6.3.4.3). Catalysed by formate--tetrahydrofolate ligase: H04402_03626.

[Reaction sequence 13]
Step 1: Glycine + Lipoylprotein <=> [Protein]-S8-aminomethyldihydrolipoyllysine + CO2 (R03425, EC 1.4.4.2). Catalysed by glycine cleavage system P protein (glycine dehydrogenase) subunit 1: H04402_00773; glycine cleavage system P protein (glycine dehydrogenase) subunit 2: H04402_00774.
Step 2: [Protein]-S8-aminomethyldihydrolipoyllysine + Tetrahydrofolate <=> Dihydrolipoylprotein + 5,10-Methylenetetrahydrofolate + Ammonia (R04125, EC 2.1.2.10). Catalysed by glycine cleavage system T protein (aminomethyltransferase): H04402_00771.
Step 3: Dihydrolipoylprotein <=> Lipoylprotein. Dihydrolipoylprotein + NAD+ <=> Lipoylprotein + NADH + H+ (R03815, EC 1.8.1.4). Catalysed by dihydrolipoyl dehydrogenase: H04402_00775, H04402_01706.
Step 4: From the substrate of step 2: Glycine + Tetrahydrofolate <=> Ammonia + 5,10-Methylenetetrahydrofolate. Glycine + Tetrahydrofolate + NAD+ <=> 5,10-Methylenetetrahydrofolate + Ammonia + CO2 + NADH + H+ (R01221, EC 1.4.1.27). Catalysed by glycine cleavage system P protein (glycine dehydrogenase) subunit 1: H04402_00773; glycine cleavage system P protein (glycine dehydrogenase) subunit 2: H04402_00774; dihydrolipoyl dehydrogenase: H04402_00775, H04402_01706; glycine cleavage system T protein (aminomethyltransferase): H04402_00771; glycine cleavage system H protein: H04402_00772.

[Reaction sequence 14 (genes listed for only part of it)]
Step 1: Acetyl-CoA <=> Malonyl-CoA. ATP + Acetyl-CoA + HCO3- <=> ADP + Orthophosphate + Malonyl-CoA (R00742, EC 6.4.1.2). Catalysed by acetyl-CoA carboxylase, biotin carboxylase subunit: H04402_03695; acetyl-CoA carboxylase carboxyl transferase subunit alpha: H04402_03693; acetyl-CoA carboxylase carboxyl transferase subunit beta: H04402_03694; acetyl-CoA carboxylase biotin carboxyl carrier protein: H04402_03697.
Step 2: Malonyl-CoA <=> Malonyl-[acyl-carrier protein]. Malonyl-CoA + Acyl-carrier protein <=> CoA + Malonyl-[acyl-carrier protein] (R01626, EC 2.3.1.39). Catalysed by [acyl-carrier-protein] S-malonyltransferase: H04402_03700.
Step 3: From the substrate of step 1: Acetyl-CoA <=> Acetyl-[acyl-carrier protein]. Reaction R01624. No gene is listed for this step.
Step 4: Acetyl-[acyl-carrier protein] + Malonyl-[acyl-carrier protein] <=> Acetoacetyl-[acp]. Reaction R04355 (H04402_03698), as in step 1 of reaction sequence 1.
Alternative to steps 3-4: Acetyl-CoA + Malonyl-[acyl-carrier protein] <=> Acetoacetyl-[acp]. Acetyl-CoA + Malonyl-[acyl-carrier protein] <=> Acetoacetyl-[acp] + CoA + CO2 (R10707, EC 2.3.1.180). Catalysed by 3-oxoacyl-[acyl-carrier-protein] synthase III: H04402_00784, H04402_03703.

[Reaction sequence 15 (genes listed for only part of it)]
Step 1: Pyruvate + Thiamin diphosphate => 2-(alpha-Hydroxyethyl)thiamine diphosphate. Reaction R00014. No gene is listed for this step.
Step 2: 2-(alpha-Hydroxyethyl)thiamine diphosphate + Enzyme N6-(lipoyl)lysine => [Dihydrolipoyllysine-residue acetyltransferase] S-acetyldihydrolipoyllysine + Thiamin diphosphate. Reaction R03270. No gene is listed for this step.
Step 3: [Dihydrolipoyllysine-residue acetyltransferase] S-acetyldihydrolipoyllysine => Acetyl-CoA + Enzyme N6-(dihydrolipoyl)lysine. Acetyl-CoA + Enzyme N6-(dihydrolipoyl)lysine <=> CoA + [Dihydrolipoyllysine-residue acetyltransferase] S-acetyldihydrolipoyllysine (R02569, EC 2.3.1.12). Catalysed by pyruvate dehydrogenase E2 component (dihydrolipoyllysine-residue acetyltransferase): H04402_01705.
Alternative to steps 1-3: Pyruvate <=> Acetyl-CoA. Pyruvate + CoA + NAD+ <=> Acetyl-CoA + CO2 + NADH + H+ (R00209, EC 1.2.1.104). Catalysed by dihydrolipoyl dehydrogenase: H04402_00775, H04402_01706; pyruvate dehydrogenase E2 component (dihydrolipoyllysine-residue acetyltransferase): H04402_01705. Alternatively: 2 Reduced ferredoxin + Acetyl-CoA + CO2 + 2 H+ <=> 2 Oxidized ferredoxin + Pyruvate + CoA (R01196, EC 1.2.7.1, 1.2.7.11). Catalysed by 2-oxoglutarate/2-oxoacid ferredoxin oxidoreductase subunit alpha: H04402_03524; 2-oxoglutarate/2-oxoacid ferredoxin oxidoreductase subunit beta: H04402_03523; pyruvate-ferredoxin/flavodoxin oxidoreductase: H04402_01263, H04402_02840. Alternatively: Pyruvate + CoA + Oxidized flavodoxin <=> Acetyl-CoA + CO2 + Reduced flavodoxin (R10866, EC 1.2.8.1). Catalysed by pyruvate-ferredoxin/flavodoxin oxidoreductase: H04402_01263, H04402_02840.
Step 4: Enzyme N6-(dihydrolipoyl)lysine <=> Enzyme N6-(lipoyl)lysine. Enzyme N6-(dihydrolipoyl)lysine + NAD+ <=> Enzyme N6-(lipoyl)lysine + NADH + H+ (R07618, EC 1.8.1.4). Catalysed by dihydrolipoyl dehydrogenase: H04402_00775, H04402_01706.

[Reaction sequence 16]
Step 1: GMP <=> Guanosine. GMP + H2O <=> Guanosine + Orthophosphate (R01227, EC 3.1.3.5). Catalysed by 5'/3'-nucleotidase: H04402_00222.
Step 2: Guanosine <=> Guanine. Guanosine + Orthophosphate <=> Guanine + alpha-D-Ribose 1-phosphate (R02147, EC 2.4.2.1). Catalysed by purine-nucleoside phosphorylase: H04402_01861; purine-nucleoside/S-methyl-5'-thioadenosine phosphorylase / adenosine deaminase: H04402_02561; purine/pyrimidine-nucleoside phosphorylase: H04402_03268.
Step 3: Guanine <=> Xanthine. Guanine + H2O <=> Xanthine + Ammonia (R01676, EC 3.5.4.3). Catalysed by guanine deaminase: H04402_01359.
Step 4: Xanthine <=> Urate. Reaction R02103 (H04402_01356, H04402_01357, H04402_01358), as in step 7 of reaction sequence 6.

[Reaction sequence 17]
Step 1: 5-(2-Hydroxyethyl)-4-methylthiazole <=> 4-Methyl-5-(2-phosphooxyethyl)thiazole. ATP + 5-(2-Hydroxyethyl)-4-methylthiazole <=> ADP + 4-Methyl-5-(2-phosphooxyethyl)thiazole (R04448, EC 2.7.1.50). Catalysed by hydroxyethylthiazole kinase: H04402_00469, H04402_02267.
Step 2: New starting compound: 4-Amino-5-hydroxymethyl-2-methylpyrimidine <=> 4-Amino-2-methyl-5-(phosphooxymethyl)pyrimidine. ATP + 4-Amino-5-hydroxymethyl-2-methylpyrimidine <=> ADP + 4-Amino-2-methyl-5-(phosphooxymethyl)pyrimidine (R03471, EC 2.7.1.49). Catalysed by hydroxymethylpyrimidine/phosphomethylpyrimidine kinase: H04402_00470, H04402_00830.
Step 3: 4-Amino-2-methyl-5-(phosphooxymethyl)pyrimidine <=> 4-Amino-5-hydroxymethyl-2-methylpyrimidine diphosphate. ATP + 4-Amino-2-methyl-5-(phosphooxymethyl)pyrimidine <=> ADP + 4-Amino-5-hydroxymethyl-2-methylpyrimidine diphosphate (R04509, EC 2.7.4.7). Catalysed by hydroxymethylpyrimidine/phosphomethylpyrimidine kinase: H04402_00470, H04402_00830.
Step 4: 4-Amino-5-hydroxymethyl-2-methylpyrimidine diphosphate + 4-Methyl-5-(2-phosphooxyethyl)thiazole <=> Thiamin monophosphate. 4-Amino-5-hydroxymethyl-2-methylpyrimidine diphosphate + 4-Methyl-5-(2-phosphooxyethyl)thiazole <=> Diphosphate + Thiamin monophosphate (R03223, EC 2.5.1.3). Catalysed by thiamine-phosphate pyrophosphorylase: H04402_00468.

[Reaction sequence 18]
Step 1: alpha-D-Glucose <=> alpha-D-Glucose 6-phosphate. Reaction R01786 (H04402_01673), as in step 1 of reaction sequence 2.
Step 2: alpha-D-Glucose 6-phosphate <=> D-Glucose 1-phosphate. D-Glucose 1-phosphate <=> alpha-D-Glucose 6-phosphate (R00959, EC 5.4.2.2). Catalysed by phosphoglucomutase: H04402_03196, H04402_03719.
Step 3: D-Glucose 1-phosphate <=> UDP-glucose. UTP + D-Glucose 1-phosphate <=> Diphosphate + UDP-glucose (R00289, EC 2.7.7.9). Catalysed by UTP--glucose-1-phosphate uridylyltransferase: H04402_03194.

[Reaction sequence 19]
Step 1: Phosphatidate <=> CDP-diacylglycerol. CTP + Phosphatidate <=> Diphosphate + CDP-diacylglycerol (R01799, EC 2.7.7.41). Catalysed by phosphatidate cytidylyltransferase: H04402_02457.
Step 2: CDP-diacylglycerol <=> Phosphatidylserine. CDP-diacylglycerol + L-Serine <=> CMP + Phosphatidylserine (R01800, EC 2.7.8.8). Catalysed by CDP-diacylglycerol---serine O-phosphatidyltransferase: H04402_00187.
Step 3: Phosphatidylserine <=> Phosphatidylethanolamine. Phosphatidylserine <=> Phosphatidylethanolamine + CO2 (R02055, EC 4.1.1.65). Catalysed by phosphatidylserine decarboxylase: H04402_00016.

[Reaction sequence 20]
Step 1: Carbamoyl phosphate + L-Ornithine <=> L-Citrulline. Carbamoyl phosphate + L-Ornithine <=> Orthophosphate + L-Citrulline (R01398, EC 2.1.3.3). Catalysed by ornithine carbamoyltransferase: H04402_02683.
Step 2: L-Citrulline + L-Aspartate <=> N-(L-Arginino)succinate. ATP + L-Citrulline + L-Aspartate <=> AMP + Diphosphate + N-(L-Arginino)succinate (R01954, EC 6.3.4.5). Catalysed by argininosuccinate synthase: argG (H04402_02766).
Step 3: N-(L-Arginino)succinate <=> L-Arginine + Fumarate. N-(L-Arginino)succinate <=> Fumarate + L-Arginine (R01086, EC 4.3.2.1). Catalysed by argininosuccinate lyase: argH (H04402_02765).

[Reaction sequence 21]
Step 1: L-Serine <=> O-Acetyl-L-serine. L-Serine + Acetyl-CoA <=> O-Acetyl-L-serine + CoA (R00586, EC 2.3.1.30). Catalysed by serine O-acetyltransferase: H04402_00195.
Step 2: O-Acetyl-L-serine + Hydrogen sulfide <=> L-Cysteine. O-Acetyl-L-serine + Hydrogen sulfide <=> L-Cysteine + Acetate (R00897, EC 2.5.1.47). Catalysed by cysteine synthase: H04402_00194, H04402_00792, H04402_01248.

[Reaction sequence 22 (genes listed for only part of it)]
Step 1: Putrescine <=> N-Acetylputrescine. Reaction R01156. No gene is listed for this step.
Step 2: N-Acetylputrescine <=> N4-Acetylaminobutanal. N-Acetylputrescine + H2O + Oxygen <=> N4-Acetylaminobutanal + Ammonia + Hydrogen peroxide (R04025, EC 1.4.3.4). Catalysed by monoamine oxidase: H04402_01267.
Step 3: N4-Acetylaminobutanal <=> 4-Acetamidobutanoate. N4-Acetylaminobutanal + NAD+ + H2O <=> 4-Acetamidobutanoate + NADH + H+ (R05050, EC 1.2.1.3). Catalysed by aldehyde dehydrogenase (NAD+): H04402_01176.
Step 4: 4-Acetamidobutanoate <=> 4-Aminobutanoate. Reaction R01987. No gene is listed for this step.

[Reaction sequence 23]
Step 1: Acetyl-CoA <=> Acetyl phosphate. Acetyl-CoA + Orthophosphate <=> CoA + Acetyl phosphate (R00230, EC 2.3.1.8). Catalysed by phosphate acetyltransferase: H04402_02487.
Step 2: Acetyl phosphate <=> Acetate. ATP + Acetate <=> ADP + Acetyl phosphate (R00315, EC 2.7.2.1). Catalysed by acetate kinase: H04402_02486.

[Reaction sequence 24]
Step 1: UDP-glucose <=> UDP-alpha-D-galactose (R00291, EC 5.1.3.2). Catalysed by UDP-glucose 4-epimerase: H04402_02102, H04402_02774, H04402_02860.
Step 2: UDP-alpha-D-galactose <=> UDP-alpha-D-galactofuranose (R00505, EC 5.4.99.9). Catalysed by UDP-galactopyranose mutase: H04402_02781.

[Reaction sequence 25 (genes listed for only part of it)]
Step 1: CO2 + D-Ribulose 1,5-bisphosphate <=> 3-Phospho-D-glycerate. Reaction R00024. No gene is listed for this step.
Step 2: 3-Phospho-D-glycerate <=> 3-Phospho-D-glyceroyl phosphate. Reaction R01512 (H04402_00216), as in step 7 of reaction sequence 2.
Step 3: 3-Phospho-D-glyceroyl phosphate <=> D-Glyceraldehyde 3-phosphate. Reaction R01061 (H04402_00215, H04402_01172), as in step 6 of reaction sequence 2. Alternatively: Reaction R01063 (H04402_01172), as in step 6 of reaction sequence 2.
Step 4: D-Glyceraldehyde 3-phosphate <=> Glycerone phosphate. Reaction R01015 (H04402_00217), as in step 5 of reaction sequence 2.
Step 5: D-Glyceraldehyde 3-phosphate + Glycerone phosphate <=> D-Fructose 1,6-bisphosphate. Reaction R01068 (H04402_00182), as in step 4 of reaction sequence 2.
Step 6: D-Fructose 1,6-bisphosphate <=> D-Fructose 6-phosphate. D-Fructose 1,6-bisphosphate + H2O <=> D-Fructose 6-phosphate + Orthophosphate (R00762, EC 3.1.3.11). Catalysed by fructose-1,6-bisphosphatase II: H04402_02709; fructose-1,6-bisphosphatase III: H04402_00540.
Step 7: D-Fructose 6-phosphate + D-Glyceraldehyde 3-phosphate <=> D-Erythrose 4-phosphate + D-Xylulose 5-phosphate. Reaction R01067 (H04402_03493, H04402_03494), as in step 1 of reaction sequence 10.

Name of this pathway: Metabolic pathways - Clostridium botulinum H04402 065
KEGG pathway cbj01100
Class: Pathway map
